Nitrotoluene degradation in Streptococcus sp. HSISB1
Subsystem of 1316409.3 (emmamglass/Bacterial_Pathogens_GENRE_Database), a genome-scale metabolic model of Streptococcus sp. HSISB1. It holds 3 reactions and 3 genes.
The model file names no subsystems; reactions are grouped by the subsystem or pathway that their identifiers have in BiGG, VMH, KEGG or MetaCyc, so a group may be only a fragment of its pathway.
Identifiers like caph:CGC49_06600 are KEGG genes, often of other species, which seem to stand in for this genome's matching genes.

reaction | equation | compartment | EC | gene rule | PMID
rxn07804 | Trinitrotoluene + 2 NADPH + 2 H+ <=> 4-Hydroxylamino-2,6-dinitrotoluene + H2O + 2 NADP | cytosol | 1.-.-.- | caph:CGC49_06600 or salv:SALWKB2_0037 or evi:Echvi_0893 | -
rxn07807 | 2 NADH + 2 H+ + Trinitrotoluene <=> H2O + 2 NAD + 4-Hydroxylamino-2,6-dinitrotoluene | cytosol | 1.-.-.- | caph:CGC49_06600 or salv:SALWKB2_0037 or evi:Echvi_0893 | -
rxn07832 | 2 NADH + 2 H+ + Trinitrotoluene <=> 2-Hydroxylamino-4,6-dinitrotoluene + H2O + 2 NAD | cytosol | 1.-.-.- | caph:CGC49_06600 or salv:SALWKB2_0037 or evi:Echvi_0893 | -